Cardiolipin Biosynthesis CL(i-13:0/i-13:0/i-18:0/18:2(9Z,11Z)) (SMP0057422, PW058343)

Organism: Homo sapiens
Category: Disease

Summary
Cardiolipin (CL) is an important component of the inner mitochondrial membrane where it constitutes about 20% of the total lipid composition. It is essential for the optimal function of numerous enzymes that are involved in mitochondrial energy metabolism. (Wikipedia) Cardiolipin biosynthesis occurs mainly in the mitochondria, but there also exists an alternative synthesis route for CDP-diacylglycerol that takes place in the endoplasmic reticulum. This second route may supplement this pathway. All membrane-localized enzymes are coloured dark green in the image. First, dihydroxyacetone phosphate (or glycerone phosphate) from glycolysis is used by the cytosolic enzyme glycerol-3-phosphate dehydrogenase [NAD(+)] to synthesize sn-glycerol 3-phosphate. Second, the mitochondrial outer membrane enzyme glycerol-3-phosphate acyltransferase esterifies an acyl-group to the sn-1 position of sn-glycerol 3-phosphate to form 1-acyl-sn-glycerol 3-phosphate (lysophosphatidic acid or LPA). Third, the enzyme 1-acyl-sn-glycerol-3-phosphate acyltransferase converts LPA into phosphatidic acid (PA or 1,2-diacyl-sn-glycerol 3-phosphate) by esterifying an acyl-group to the sn-2 position of the glycerol backbone. PA is then transferred to the inner mitochondrial membrane to continue cardiolipin synthesis. Fourth, magnesium-dependent phosphatidate cytidylyltransferase catalyzes the conversion of PA into CDP-diacylglycerol. Fifth, CDP-diacylglycerol--glycerol-3-phosphate 3-phosphatidyltransferase synthesizes phosphatidylglycerophosphate (PGP). Sixth, phosphatidylglycerophosphatase and protein-tyrosine phosphatase dephosphorylates PGP to form phosphatidylglycerol (PG). Last, cardiolipin synthase catalyzes the synthesis of cardiolipin by transferring a phosphatidyl group from a second CDP-diacylglycerol to PG. It requires a divalent metal cation cofactor. Newly synthesized cardiolipins undergo remodeling, a process carried out by the enzyme tafazzin. A mutated tafazzin gene disrupts this post-synthetic remodeling and causes Barth syndrome (BTHS), an X-linked human disease (PMID: 16973164). BTHS patients seem to lack acyl specificity and consequently, many potential cardiolipin species can exist (PMID: 16226238).

Proteins
Phosphatidate cytidylyltransferase 2 (CDS2, O95674); Cardiolipin synthase (CRLS1, Q9UJA2); CDP-diacylglycerol--glycerol-3-phosphate 3-phosphatidyltransferase, mitochondrial (PGS1, Q32NB8); Glycerol-3-phosphate acyltransferase 1, mitochondrial (GPAM, Q9HCL2); Glycerol-3-phosphate dehydrogenase [NAD(+)], cytoplasmic (GPD1, P21695); Phosphatidylglycerophosphatase and protein-tyrosine phosphatase 1 (PTPMT1, Q8WUK0); 1-acyl-sn-glycerol-3-phosphate acyltransferase epsilon (AGPAT5, Q9NUQ2)

Metabolites
CDP-DG(i-13:0/i-13:0); CDP-DG(i-18:0/18:2(9Z,11Z)); CL(i-13:0/i-13:0/i-18:0/18:2(9Z,11Z)); Coenzyme A; Cytidine monophosphate; Cytidine triphosphate; Dihydroxyacetone phosphate; Glycerol 3-phosphate; Hydrogen Ion; Isotridecanoyl-CoA; LPA(i-13:0/0:0); NAD; NADH; PA(i-13:0/i-13:0); PG(i-13:0/i-13:0); PGP(i-13:0/i-13:0); Phosphate; Pyrophosphate; Water

Reactions
1. NADH + Dihydroxyacetone phosphate + Hydrogen Ion => NAD + Glycerol 3-phosphate; catalyst: Glycerol-3-phosphate dehydrogenase [NAD(+)], cytoplasmic (GPD1)
2. Isotridecanoyl-CoA + Glycerol 3-phosphate => Coenzyme A + LPA(i-13:0/0:0); catalyst: Glycerol-3-phosphate acyltransferase 1, mitochondrial (GPAM)
3. LPA(i-13:0/0:0) + Isotridecanoyl-CoA => Coenzyme A + PA(i-13:0/i-13:0); catalyst: 1-acyl-sn-glycerol-3-phosphate acyltransferase epsilon (AGPAT5)
4. Cytidine triphosphate + PA(i-13:0/i-13:0) => CDP-DG(i-13:0/i-13:0) + Pyrophosphate; catalyst: Phosphatidate cytidylyltransferase 2 (CDS2); EC 2.7.7.41
5. CDP-DG(i-13:0/i-13:0) + Glycerol 3-phosphate => Cytidine monophosphate + PGP(i-13:0/i-13:0); catalyst: CDP-diacylglycerol--glycerol-3-phosphate 3-phosphatidyltransferase, mitochondrial (PGS1); EC 2.7.8.5
6. Water + PGP(i-13:0/i-13:0) => Phosphate + PG(i-13:0/i-13:0); catalyst: Phosphatidylglycerophosphatase and protein-tyrosine phosphatase 1 (PTPMT1)
7. CDP-DG(i-18:0/18:2(9Z,11Z)) + PG(i-13:0/i-13:0) => Cytidine monophosphate + CL(i-13:0/i-13:0/i-18:0/18:2(9Z,11Z)); catalyst: Cardiolipin synthase (CRLS1)

Linked pathways
Glycolysis via Dihydroxyacetone phosphate

References
PMID 16678169, PMID 21173190, PMID 22409430, PMID 18238778, PMID 16460752, PMID 24549054, PMID 7772607, PMID 14702039, PMID 17974005